One subsystem of m9-EX_pyr_e5.0-EX_ura_e6.67Context_Model (extrevaro/e-merlin), a genome-scale metabolic model of Escherichia coli str. K-12 substr. MG1655: 13 reactions and 11 genes.
The model file names no subsystems; reactions are grouped by the subsystem or pathway that their identifiers have in BiGG, VMH, KEGG or MetaCyc, so a group may be only a fragment of its pathway.

reaction | equation | compartment | EC | gene rule | PMID
Aminobutyraldehyde dehydrogenase | 4-Aminobutanal + H2O + NAD+ → 4-Aminobutanoate + 2 H+ + NADH | cytosol | 1.2.1.-, 1.2.1.19, 1.2.1.3 | patD [b1444] | -
Adenosylmethionine decarboxylase | S-Adenosyl-L-methionine + H+ → S-Adenosylmethioninamine + CO2 | cytosol | 4.1.1.50 | speD [b0120] | -
Spermidine synthase | S-Adenosylmethioninamine + Putrescine → 5-Methylthioadenosine + H+ + Spermidine | cytosol | 2.5.1.16 | speE [b0121] | -
Methylthioadenosine nucleosidase | 5-Methylthioadenosine + H2O → 5-Methylthio-D-ribose + Adenine | cytosol | 3.2.2.16, 3.2.2.9 | mtn [b0159] | -
Spermidine acetyltransferase | Acetyl-CoA + Spermidine → N1-Acetylspermidine + CoA + H+ | cytosol | 2.3.1.57 | speG [b1584] | -
Spermidine acetyltransferase (N8) | Acetyl-CoA + Spermidine → CoA + H+ + N8-Acetylspermidine | cytosol | 2.3.1.57, 2.6.1.29 | speG [b1584] | -
Arginine decarboxylase | L-Arginine + H+ → Agmatine + CO2 | cytosol | 4.1.1.19 | adiA [b4117] | -
Agmatinase | Agmatine + H2O → Putrescine + Urea CH4N2O | cytosol | 3.5.3.11 | speB [b2937] | -
Gamma-hydroxybutyrate dehydrogenase (NADH) | H+ + NADH + Succinic semialdehyde ⇌ Gamma-hydroxybutyrate + NAD+ | cytosol | 1.1.1.61 | yihU [b3882] | -
Glutamate 5-kinase | ATP C10H12N5O13P3 + L-Glutamate → ADP C10H12N5O10P2 + L-Glutamate 5-phosphate | cytosol | 2.7.2.11 | proB [b0242] | -
Glutamate-5-semialdehyde dehydrogenase | L-Glutamate 5-phosphate + H+ + NADPH → L-Glutamate 5-semialdehyde + NADP+ + Phosphate | cytosol | 1.2.1.41 | proA [b0243] | -
L-glutamate 5-semialdehyde dehydratase (spontaneous) | L-Glutamate 5-semialdehyde → 1-Pyrroline-5-carboxylate + H2O + H+ | cytosol | - | none (spontaneous) | -
Pyrroline-5-carboxylate reductase | 1-Pyrroline-5-carboxylate + 2 H+ + NADPH → NADP+ + L-Proline | cytosol | 1.5.1.2 | proC [b0386] | -

Genes: patD, speB, speD, adiA, yihU, proA, proB, mtn, proC, speG, speE

Subsystem: Arginine and proline metabolism